EMBL GEMs Bacillus pseudomycoides DSM 12442: Transport, extracellular
Organism: Bacillus pseudomycoides DSM 12442
48 reactions and 44 genes.
The model file names no subsystems; reactions are grouped by the subsystem or pathway that their identifiers have in BiGG, VMH, KEGG or MetaCyc, so a group may be only a fragment of its pathway.

- 4-Aminobutanoate [extracellular space] + H+ [extracellular space] <=> 4-Aminobutanoate [cytosol] + H+ [cytosol]. 4 aminobutyrate reversible transport in via proton symport, encoded by WP_006093694.1 or BPMYX0001_RS04770 [WP_033798705_1].
- Acetoacetate [extracellular space] + H+ [extracellular space] <=> Acetoacetate [cytosol] + H+ [cytosol]. Acetoacetate transport via proton symport, no gene assigned.
- Acetaldehyde [extracellular space] <=> Acetaldehyde [cytosol]. Acetaldehyde reversible transport, spontaneous (no gene).
- L-Alanine [extracellular space] + H+ [extracellular space] <=> L-Alanine [cytosol] + H+ [cytosol]. L alanine reversible transport via proton symport, encoded by BPMYX0001_RS21815 [WP_003201744_1] or BPMYX0001_RS24470 [WP_006096874_1] or BPMYX0001_RS02880 [WP_018765564_1] or WP_087944646.1.
- L-Alanine [extracellular space] + Sodium [extracellular space] => L-Alanine [cytosol] + Sodium [cytosol]. Alanine-Sodium symporter, encoded by BPMYX0001_RS24470 [WP_006096874_1].
- L-Arginine [extracellular space] + H+ [extracellular space] => L-Arginine [cytosol] + H+ [cytosol]. L arganine reversible transport via proton symport, encoded by BPMYX0001_RS02905 [WP_003195221_1] or BPMYX0001_RS03820 [WP_006093664_1] or bcaP [WP_006096548_1].
- L-Aspartate [extracellular space] + 3 H+ [extracellular space] => L-Aspartate [cytosol] + 3 H+ [cytosol]. L-asparate transport via proton symport (3 H), encoded by BPMYX0001_RS02165 [WP_006093427_1].
- Benzoate [extracellular space] <=> Benzoate [cytosol]. Benzoate transport (diffusion), spontaneous (no gene).
- 1,5-Diaminopentane [cytosol] + H+ [extracellular space] + L-Lysine [extracellular space] => H+ [cytosol] + L-Lysine [cytosol] + 1,5-Diaminopentane [extracellular space]. Lysine/Cadaverine antiporter, no gene assigned.
- CO2 [extracellular space] <=> CO2 [cytosol]. CO2 transporter via diffusion, spontaneous (no gene).
- Cytidine [extracellular space] + Sodium [extracellular space] => Cytidine [cytosol] + Sodium [cytosol]. Cytidine transport in via sodium symport, encoded by BPMYX0001_RS01455 [WP_006093247_1].
- Deoxyadenosine [extracellular space] + H+ [extracellular space] => Deoxyadenosine [cytosol] + H+ [cytosol]. Deoxyadenosine transport in via proton symport, encoded by BPMYX0001_RS21825 [WP_018765065_1].
- Deoxycytidine [extracellular space] + H+ [extracellular space] => Deoxycytidine [cytosol] + H+ [cytosol]. Deoxycytidine transport in via proton symport, encoded by BPMYX0001_RS08395 [WP_006094517_1] or BPMYX0001_RS27795 [WP_006097494_1] or BPMYX0001_RS21825 [WP_018765065_1].
- H+ [extracellular space] + D-Lactate [extracellular space] <=> H+ [cytosol] + D-Lactate [cytosol]. D lactate transport via proton symport, encoded by BPMYX0001_RS05580 [WP_006093992_1] or BPMYX0001_RS27760 [WP_006097488_1].
- ATP [cytosol] + H2O [cytosol] + Deoxyribose [extracellular space] => ADP [cytosol] + H+ [cytosol] + Phosphate [cytosol] + Deoxyribose [cytosol]. Deoxyribose transport via ABC system, encoded by BPMYX0001_RS02975 [WP_003195190_1] and BPMYX0001_RS02970 [WP_006093543_1] and rbsD [WP_033798620_1] and rbsB [WP_033798621_1].
- Deoxyuridine [extracellular space] + H+ [extracellular space] => Deoxyuridine [cytosol] + H+ [cytosol]. Deoxyuridine transport in via proton symport, encoded by BPMYX0001_RS21825 [WP_018765065_1].
- Ethanolamine [extracellular space] <=> Ethanolamine [cytosol]. Ethanolamine transport via diffusion  extracellular, no gene assigned.
- Fumarate [extracellular space] + 3 H+ [extracellular space] => Fumarate [cytosol] + 3 H+ [cytosol]. Fumarate transport via proton symport (3 H), encoded by BPMYX0001_RS02165 [WP_006093427_1].
- D-Glucose [extracellular space] + H+ [extracellular space] => D-Glucose [cytosol] + H+ [cytosol]. D-glucose transport in via proton symport, encoded by BPMYX0001_RS25600 [WP_033799388_1].
- Glycolate [extracellular space] + H+ [extracellular space] <=> Glycolate [cytosol] + H+ [cytosol]. Glycolate transport via proton symport, reversible, encoded by BPMYX0001_RS05580 [WP_006093992_1] or BPMYX0001_RS27760 [WP_006097488_1].
- Glycerol [cytosol] <=> Glycerol [extracellular space]. Glycerol transport via channel, encoded by glpF [WP_006093841_1].
- Glycine [extracellular space] + H+ [extracellular space] <=> Glycine [cytosol] + H+ [cytosol]. Glycine reversible transport via proton symport, encoded by WP_003199359.1 or BPMYX0001_RS24470 [WP_006096874_1].
- Guanine [extracellular space] + H+ [extracellular space] => Guanine [cytosol] + H+ [cytosol]. Guanine reversible transport via proton symport, encoded by BPMYX0001_RS01155 [WP_003194563_1] or BPMYX0001_RS03405 [WP_006093602_1].
- H2O [extracellular space] <=> H2O [cytosol]. H2O transport via diffusion, encoded by BPMYX0001_RS19335 [WP_006096092_1] (can also be spontaneous).
- Hydrogen sulfide [extracellular space] <=> Hydrogen sulfide [cytosol]. H2St, spontaneous (no gene).
- H+ [extracellular space] + Hypoxanthine [extracellular space] => H+ [cytosol] + Hypoxanthine [cytosol]. Hypoxanthine reversible transport via proton symport, encoded by BPMYX0001_RS01155 [WP_003194563_1] or BPMYX0001_RS03405 [WP_006093602_1].
- H+ [extracellular space] + Potassium [extracellular space] => H+ [cytosol] + Potassium [cytosol]. Potassium reversible transport  via proton symport, encoded by BPMYX0001_RS16770 [WP_003199938_1] or BPMYX0001_RS12835 [WP_006095243_1] or (BPMYX0001_RS16770 [WP_003199938_1] and BPMYX0001_RS06025 [WP_006094095_1]).
- H+ [extracellular space] + L-Lactate [extracellular space] <=> H+ [cytosol] + L-Lactate [cytosol]. L lactate reversible transport via proton symport, encoded by BPMYX0001_RS05580 [WP_006093992_1] or BPMYX0001_RS27760 [WP_006097488_1].
- H+ [extracellular space] + L-Lysine [extracellular space] => H+ [cytosol] + L-Lysine [cytosol]. L lysine reversible transport via proton symport, encoded by BPMYX0001_RS12560 [WP_018767512_1].
- 3 H+ [extracellular space] + L-Malate [extracellular space] => 3 H+ [cytosol] + L-Malate [cytosol]. Malate transport via proton symport (3 H), encoded by BPMYX0001_RS02165 [WP_006093427_1].
- Sodium [cytosol] + H+ [extracellular space] => H+ [cytosol] + Sodium [extracellular space]. Sodium proton antiporter  HNA is 11, encoded by nhaC [WP_003208412_1] or BPMYX0001_RS06585 [WP_006094179_1] or BPMYX0001_RS03125 [WP_018781974_1].
- 2 Sodium [cytosol] + 3 H+ [extracellular space] => 3 H+ [cytosol] + 2 Sodium [extracellular space]. Sodium proton antiporter (H:NA is 1.5), encoded by BPMYX0001_RS17410 [WP_006095892_1].
- Ammonium [extracellular space] <=> Ammonium [cytosol]. Ammonia reversible transport, encoded by BPMYX0001_RS05220 [WP_006093930_1] (can also be spontaneous).
- Nitric oxide [extracellular space] <=> Nitric oxide [cytosol]. NO transport (diffusion), no gene assigned.
- O2 [extracellular space] <=> O2 [cytosol]. O2 transport  diffusion, spontaneous (no gene).
- H+ [extracellular space] + Phosphate [extracellular space] <=> H+ [cytosol] + Phosphate [cytosol]. Phosphate reversible transport via symport, encoded by BPMYX0001_RS06670 [WP_006094199_1].
- H+ [extracellular space] + (R)-Pantothenate [extracellular space] <=> H+ [cytosol] + (R)-Pantothenate [cytosol]. Pantothenate reversible transport via proton symport, encoded by WP_078211429.1.
- Sodium [extracellular space] + (R)-Pantothenate [extracellular space] <=> Sodium [cytosol] + (R)-Pantothenate [cytosol]. Pantothenate sodium symporter, encoded by panF [WP_018781507_1].
- H+ [extracellular space] + L-Proline [extracellular space] <=> H+ [cytosol] + L-Proline [cytosol]. L proline reversible transport via proton symport, encoded by BPMYX0001_RS03095 [WP_033795885_1] or putP [WP_033798736_1].
- Ornithine [cytosol] + Putrescine [extracellular space] <=> Putrescine [cytosol] + Ornithine [extracellular space]. Putrescine/ornithine antiporter, encoded by BPMYX0001_RS27545 [WP_033799490_1].
- Spermidine [cytosol] + H+ [extracellular space] => H+ [cytosol] + Spermidine [extracellular space]. Spermidine transport out via proton antiport, encoded by BPMYX0001_RS09660 [WP_003197306_1].
- 3 H+ [extracellular space] + Succinate [extracellular space] => 3 H+ [cytosol] + Succinate [cytosol]. Succintate transport via proton symport (3 H), encoded by BPMYX0001_RS02165 [WP_006093427_1].
- H+ [extracellular space] + Succinate [extracellular space] <=> H+ [cytosol] + Succinate [cytosol]. Succinate transport via proton symport, encoded by BPMYX0001_RS02165 [WP_006093427_1] or WP_033799286.1.
- Sodium [extracellular space] + Thymidine [extracellular space] => Sodium [cytosol] + Thymidine [cytosol]. Thymidine transport in via sodium symport, encoded by BPMYX0001_RS01455 [WP_006093247_1].
- H+ [extracellular space] + Thiamin [extracellular space] => H+ [cytosol] + Thiamin [cytosol]. Thiamine transport in via proton symport, no gene assigned.
- Urea [extracellular space] <=> Urea [cytosol]. Urea transport via facilitate diffusion, encoded by BPMYX0001_RS23810 [WP_006096751_1].
- H+ [extracellular space] + Uridine [extracellular space] => H+ [cytosol] + Uridine [cytosol]. Uridine transport in via proton symport, encoded by BPMYX0001_RS08395 [WP_006094517_1] or BPMYX0001_RS27795 [WP_006097494_1] or BPMYX0001_RS21825 [WP_018765065_1].
- Sodium [extracellular space] + Uridine [extracellular space] => Sodium [cytosol] + Uridine [cytosol]. Uridine transport in via sodium symport, encoded by BPMYX0001_RS01455 [WP_006093247_1].